One subsystem of E. coli iJR904 (bioasp/meneco-pp), a genome-scale metabolic model of an organism or community that the file does not name: 135 reactions.
The model file names no subsystems; reactions are grouped by the subsystem or pathway that their identifiers have in BiGG, VMH, KEGG or MetaCyc, so a group may be only a fragment of its pathway.

Boundary reactions, cytosol, leaves the system: 5'-deoxyribose; S-Adenosyl-4-methylthio-2-oxobutanoate.
Boundary reactions, extraorganism, both ways: 4-Aminobutanoate; 4-Hydroxyphenylacetaldehyde; Acetoacetate; Acetaldehyde; N-Acetyl-D-galactosamine; N-Acetyl-D-glucosamine; N-Acetyl-D-mannosamine; N-Acetylneuraminate; Adenine; Adenosine; Adenosylcobalamin; 2-Oxoglutarate; D-Alanyl-D-alanine; Allantoin; AMP C10H12N5O7P; Arbutin C12H16O7; Arsenite; Biotin; Butyrate (n-C4:0); Butanesulfonate; Cobinamide; Cob(I)alamin; Cadmium; Cys Gly C5H10N2O3S; Choline C5H14NO; N,N'-diacetylchitobiose; Citrate; Chloride; CO2; Co2+; L-Carnitine; Cytosine; Copper; Cyanate; Cytidine; Deoxycytidine; Dodecanoate (n-C12:0); Deoxyguanosine; Deoxyinosine; Dimethyl sulfide; Dimethyl sulfoxide; DTMP C10H13N2O8P; Deoxyuridine; Ethanolamine; Ethanesulfonate; Ethanol; Formaldehyde; Fe2+; Formate; D-Fructose; D-Fructuronate; Fumarate; D-Glucose 6-phosphate; D-Galactose; Galactitol; D-Galacturonate; D-Glucosamine; Gamma-butyrobetaine; D-Gluconate; D-Glucarate; D-Glucuronate; Glycine betaine; Glycerol; Glycerol 3-phosphate; Glycolate C2H3O3; Guanosine; Oxidized glutathione; Reduced glutathione; GTP C10H12N5O14P3; Guanine; H+; Hydrogen; H2O; Hydrogen peroxide; Hydrogen sulfide; Hexadecanoate (n-C16:0); Mercury charged 2 Hg; Myo-Inositol; Inosine; Potassium; Lactose C12H22O11; Maltose C12H22O11; Maltohexaose; Maltotriose C18H32O16; D-Mannose; D-Mannose 6-phosphate; Melibiose C12H22O11; Methanol; Magnesium; Manganese; D-Mannitol; Nitrous oxide; Sodium; Nickel; NMN C11H14N2O8P; Nitrite; O2; Octadecanoate (n-C18:0); Octadecenoate (n-C18:1); Ornithine; Orotate C5H3N2O4; Phenethylamine; Phosphate; Propionate (n-C3:0); Propanal; Phenylpropanoate; Phosphonate; Pyridoxamine; Pyridoxal; Pyridoxine; L-Rhamnose; Selenate; Sulfite; Sulfate; Spermidine; Succinate; Sulfoacetate; Taurine C2H7NO3S; Thiamin; Thymine C5H6N2O2; Thymidine C10H14N2O5; Trimethylamine; Trimethylamine N-oxide; Trehalose; Thiosulfate; Tetradecanoate (n-C14:0); Tyramine; Uracil; Urea CH4N2O; Uridine; Xanthine; Xanthosine; Zinc.

Subsystem: Exchange/demand reaction